One subsystem of bg11-EX_photon_e:127.48-EX_fe2_e:6.61eminus05-EX_fe3_e:6.02eminus05-wt_24h_30Context_Model (extrevaro/e-merlin), a genome-scale metabolic model of an organism or community that the file does not name: 5 reactions and 5 genes.
The model file names no subsystems; reactions are grouped by the subsystem or pathway that their identifiers have in BiGG, VMH, KEGG or MetaCyc, so a group may be only a fragment of its pathway.

1. Glycine hydroxymethyltransferase, reversible, EC 2.1.2.1
   5,6,7,8-Tetrahydrofolate + L-Serine <-> H2O + Glycine + 5,10-Methylenetetrahydrofolate  (cytosol)
   Genes: SGL_RS04690

2. Alanine glyoxylate aminotransferase  irreversible, EC 2.6.1.44
   L-Alanine + Glyoxylate <-> Pyruvate + Glycine  (cytosol)
   Genes: SGL_RS11200

3. Homoserine dehydrogenase  NADH   irreversible, EC 1.1.1.3
   H+ + Nicotinamide adenine dinucleotide - reduced + L-Aspartate 4-semialdehyde <-> Nicotinamide adenine dinucleotide + L-Homoserine  (cytosol)
   Genes: SGL_RS14120

4. Phosphoglycerate dehydrogenase, EC 1.1.1.95
   Nicotinamide adenine dinucleotide + 3-Phospho-D-glycerate -> H+ + Nicotinamide adenine dinucleotide - reduced + 3-Phosphohydroxypyruvate  (cytosol)
   Genes: SGL_RS08600

5. L-serine deaminase, EC 4.3.1.15, 4.3.1.17, 4.3.1.19
   L-Serine -> Pyruvate + Ammonium  (cytosol)
   Genes: SGL_RS06140

Subsystem: Glycine and Serine Metabolism